iCN718 strain model 470.3362: Cysteine metabolism
Organism: Acinetobacter baumannii strain 470.3362
12 reactions and 10 genes.

1. L-Cystine Lysteine-lyase (deaminating) (CYSLYSL), EC 4.4.1.1, 4.4.1.8, 4.4.1.
   L Cystine C6H12N2O4S2 + H2O => Ammonium + Pyruvate + Thiocysteine  (cytosol)
   Genes: ABAYE0405

2. D-cysteine desulfhydrase (CYSDDS), EC 4.4.1.15
   D-Cysteine + H2O <=> Hydrogen sulfide + Ammonium + Pyruvate  (cytosol)
   Genes: ABAYE3037

3. Cysteine synthase (CYSS), EC 2.5.1.47, 2.5.1.65
   O-Acetyl-L-serine + Hydrogen sulfide => Acetate + L-Cysteine + H+  (cytosol)
   Genes: ABAYE3184 or ABAYE3696

4. ASPA1
   L-Cysteate + 2-Oxoglutarate <=> Acetate + L-Glutamate  (cytosol)
   Genes: ABAYE0951

5. Cysteine transaminase (CYSTA), EC 2.6.1.1, 2.6.1.3
   L-Glutamate + Mercaptopyruvate => 2-Oxoglutarate + L-Cysteine  (cytosol)
   Genes: ABAYE0951

6. ASPA2
   3-Sulfino-L-alanine + 2-Oxoglutarate => 3-Sulfinopyruvate + L-Glutamate  (cytosol)
   Genes: ABAYE0951

7. Cysteine Desulfhydrase (CYSDS), EC 4.4.1.1, 4.4.1.28, 4.4.1.8
   L-Cysteine + H2O => Hydrogen sulfide + Ammonium + Pyruvate  (cytosol)
   Genes: ABAYE0405

8. Cysteinyl-tRNA synthetase (CYSTRS), EC 6.1.1.15, 6.1.1.16
   ATP C10H12N5O13P3 + L-Cysteine + TRNA(Cys) => AMP C10H12N5O7P + L-Cysteinyl-tRNA(Cys) + Diphosphate  (cytosol)
   Genes: ABAYE2493

9. Serine O-acetyltransferase (SERAT), EC 2.3.1.30
   Acetyl-CoA + L-Serine <=> O-Acetyl-L-serine + CoA  (cytosol)
   Genes: ABAYE2191 or ABAYE2248

10. O-acetyl-L-serine sulfhydrylase (SLCYSS), EC 2.5.1.47
   O-Acetyl-L-serine + Thiosulfate => Acetate + S-Sulfo-L-cysteine  (cytosol)
   Genes: ABAYE3184 or ABAYE3696

11. Cysteine synthase  Thiosulfate (AHSERL4), EC 2.5.1.47, 2.5.1.49, 4.2.99.8
   O-Acetyl-L-serine + Reduced thioredoxin + Thiosulfate => Acetate + L-Cysteine + H+ + Sulfite + Oxidized thioredoxin  (cytosol)
   Genes: ABAYE3184 or ABAYE3696 or ABAYE0264

12. L-Serine hydro-lyase (SERHL), EC 4.3.1.17
   L-Serine => 2-Aminoacrylate + H2O  (cytosol)
   Genes: ABAYE2377